One subsystem of Model Exported from COBRA Toolbox (hongzhonglu/yeast_GEM_multi_omics_analysis), a genome-scale metabolic model of Saccharomyces cerevisiae S288C: 4 reactions and 1 gene.

- 4-hydroxybenzoyl-CoA + H2O -> 4-hydroxybenzoate + CoA + H+ in the cytoplasm. 4-hydroxybenzoate formation, no gene assigned.
- geranylgeranyl diphosphate + isopentenyl diphosphate -> diphosphate + pentaprenyl diphosphate in the cytoplasm. geranylgeranyltranstransferase, no gene assigned.
- chorismate -> 4-hydroxybenzoate + pyruvate in the cytoplasm. chorismate pyruvate lyase, no gene assigned.
- H+ + NADPH + 2 quinone <-> NADP(+) + 2 1,4-benzosemiquinone in the cytoplasm. NADPH2:quinone oxidoreductase, encoded by ZTA1. added after new annotation (PR #142)

Subsystem: Ubiquinone and other terpenoid-quinone biosynthesis